akk_GCF_023516715.1 (Zhangjyfree/fast-mic-manuscript): erythritol biosynthesis I
Organism: an organism or community that the file does not name
5 reactions and 5 genes.

- NADP + Ethanol <-> H+ + NADPH + Acetaldehyde in the cytosol. Ethanol:NADP+ oxidoreductase (EC 1.1.1.2), encoded by NZ_JAMGSI010000001_1_321 or NZ_JAMGSI010000001_1_363.
- NADP + Glycerol <-> H+ + NADPH + D-Glyceraldehyde in the cytosol. Glycerol:NADP+ oxidoreductase (EC 1.1.1.21), encoded by NZ_JAMGSI010000001_1_1048 or NZ_JAMGSI010000001_1_1079 or NZ_JAMGSI010000001_1_321 or NZ_JAMGSI010000001_1_363 or NZ_JAMGSI010000002_1_384.
- NADPH + Mevaldate -> NADP + Mevalonic acid in the cytosol. (R)-Mevalonate:NADP+ oxidoreductase (EC 1.1.1.2), encoded by NZ_JAMGSI010000001_1_321 or NZ_JAMGSI010000001_1_363.
- NADP + Tryptophol <-> H+ + NADPH + Indoleacetaldehyde in the cytosol. indole-3-ethanol:NADP+ oxidoreductase (EC 1.1.1.2), encoded by NZ_JAMGSI010000001_1_321 or NZ_JAMGSI010000001_1_363.
- NADP + 6-Hydroxyhexanoate <-> H+ + NADPH + 6-Oxohexanoate in the cytosol. 6-Hydroxyhexanoate:NADP+ oxidoreductase (EC 1.1.1.2), encoded by NZ_JAMGSI010000001_1_321 or NZ_JAMGSI010000001_1_363.